One subsystem of Path2Models BMID000000142221, a genome-scale metabolic model of Corynebacterium pseudotuberculosis (strain 1002): 4 reactions and 5 genes.
The model assigns no subsystems; reactions are grouped by the KEGG pathway of their KEGG reaction, so a group may be only a fragment of its pathway. Arrows are two-way because the pipeline did not curate directions.

1. L-Alanine:NAD+ oxidoreductase (deaminating), EC 1.4.1.1
   H2O + L-alanine zwitterion + NAD(+) <=> H(+) + NADH(2-) + NH4(+) + pyruvate  (intracellular)
   Genes: Cp1002_1338 or Cp1002_1924

2. L-glutamate:NAD+ oxidoreductase (deaminating), EC 1.4.1.2, 1.4.1.3, 1.4.1.4
   H2O + NAD(+) + L-glutamate <=> H(+) + NADH(2-) + NH4(+) + 2-oxoglutarate  (intracellular)
   Genes: Cp1002_1339

3. acetyl-CoA:phosphate acetyltransferase, EC 2.3.1.8
   CoA + acetyl phosphate(2-) <=> acetyl-CoA(4-) + phosphate  (intracellular)
   Genes: Cp1002_1832

4. ATP:acetate phosphotransferase, EC 2.7.2.1, 2.7.2.15
   acetyl phosphate(2-) + ADP <=> acetate + ATP  (intracellular)
   Genes: Cp1002_1831

Subsystem: Taurine and hypotaurine metabolism